EMBL GEMs Bacillus massiliosenegalensis JC6: Transport, Outer Membrane Porin
Organism: Bacillus massiliosenegalensis JC6
70 reactions and 1 gene.
The model file names no subsystems; reactions are grouped by the subsystem or pathway that their identifiers have in BiGG, VMH, KEGG or MetaCyc, so a group may be only a fragment of its pathway.

1. 23cAMP transport via diffusion (extracellular to periplasm) (23CAMPtex)
   2',3'-Cyclic AMP [extracellular space] <-> 2',3'-Cyclic AMP [periplasm]

2. 23cCMP transport via diffusion (extracellular to periplasm) (23CCMPtex)
   2',3'-Cyclic CMP [extracellular space] <-> 2',3'-Cyclic CMP [periplasm]

3. 23cGMP transport via diffusion (extracellular to periplasm) (23CGMPtex)
   2',3'-Cyclic GMP [extracellular space] <-> 2',3'-Cyclic GMP [periplasm]

4. 23cUMP transport via diffusion (extracellular to periplasm) (23CUMPtex)
   2',3'-Cyclic UMP [extracellular space] <-> 2',3'-Cyclic UMP [periplasm]

5. LalaDgluMdap (tripeptide) transport via diffusion (extracellular to periplasm) (3PEPTtex)
   L-alanine-D-glutamate-meso-2,6-diaminoheptanedioate [extracellular space] <-> L-alanine-D-glutamate-meso-2,6-diaminoheptanedioate [periplasm]

6. LalaDgluMdapDala (pentapeptide) transport via diffusion (extracellular to periplasm) (4PEPTtex)
   L-alanine-D-glutamate-meso-2,6-diaminoheptanedioate-D-alanine [extracellular space] <-> L-alanine-D-glutamate-meso-2,6-diaminoheptanedioate-D-alanine [periplasm]

7. Acetate transport via diffusion (extracellular to periplasm) (ACtex)
   Acetate [extracellular space] <-> Acetate [periplasm]
   Genes: WP_026073479.1

8. Agmatine transport via diffusion (extracellular to periplasm) (AGMtex)
   Agmatine [extracellular space] <-> Agmatine [periplasm]

9. GlcNAc-anhMurNAc transport via diffusion (extracellular to periplasm) (ANHGMtex)
   N-Acetyl-D-glucosamine(anhydrous)N-Acetylmuramic acid [extracellular space] <-> N-Acetyl-D-glucosamine(anhydrous)N-Acetylmuramic acid [periplasm]

10. L-aspartate transport via diffusion (extracellular to periplasm) (ASPtex)
   L-Aspartate [extracellular space] <-> L-Aspartate [periplasm]

11. Butanesulfonate transport via diffusion (extracellular to periplasm) (BUTSO3tex)
   Butanesulfonate [extracellular space] <-> Butanesulfonate [periplasm]
   Genes: WP_026073479.1

12. Butyrate transport via diffusion (extracellular to periplasm) (BUTtex)
   Butyrate (n-C4:0) [extracellular space] <-> Butyrate (n-C4:0) [periplasm]
   Genes: WP_026073479.1

13. Calcium (Ca+2) transport via diffusion (extracellular to periplasm) (CA2tex), EC 3.6.3.8
   Calcium [extracellular space] <-> Calcium [periplasm]
   Genes: WP_026073479.1

14. Cadmium (Cd+2) transport via diffusion (extracellular to periplasm) (CD2tex)
   Cadmium [extracellular space] <-> Cadmium [periplasm]
   Genes: WP_026073479.1

15. L-Cysteinylglycine transport via diffusion (extracellular to periplasm) (CGLYtex)
   Cys-Gly [extracellular space] <-> Cys-Gly [periplasm]

16. Chloride (Cl-1) transport via diffusion (extracellular to periplasm) (CLtex)
   Chloride [extracellular space] <-> Chloride [periplasm]
   Genes: WP_026073479.1

17. CO2 transport via diffusion (extracellular to periplasm) (CO2tex)
   CO2 [extracellular space] <-> CO2 [periplasm]
   Genes: WP_026073479.1

18. Cobalt (Co+2) transport via diffusion (extracellular to periplasm) (COBALT2tex)
   Co2+ [extracellular space] <-> Co2+ [periplasm]
   Genes: WP_026073479.1

19. L-carnitine transport via diffusion (extracellular to periplasm) (CRNtex)
   L-Carnitine [extracellular space] <-> L-Carnitine [periplasm]

20. Copper (Cu+2) transport via diffusion (extracellular to periplasm) (CU2tex)
   Cu2+ [extracellular space] <-> Cu2+ [periplasm]
   Genes: WP_026073479.1

21. Copper (Cu+1) transport via diffusion (extracellular to periplasm) (CUtex)
   Cu+ [extracellular space] <-> Cu+ [periplasm]
   Genes: WP_026073479.1

22. L-cysteine transport via diffusion (extracellular to periplasm) (CYStex)
   L-Cysteine [extracellular space] <-> L-Cysteine [periplasm]

23. Decanoate transport via diffusion (extracellular to periplasm) (DCAtex)
   Decanoate (n-C10:0) [extracellular space] <-> Decanoate (n-C10:0) [periplasm]

24. Ethanesulfonate transport via diffusion (extracellular to periplasm) (ETHSO3tex)
   Ethanesulfonate [extracellular space] <-> Ethanesulfonate [periplasm]
   Genes: WP_026073479.1

25. Ethanol transport via diffusion (extracellular to periplasm) (ETOHtex)
   Ethanol [extracellular space] <-> Ethanol [periplasm]
   Genes: WP_026073479.1

26. Iron (II) transport via diffusion (extracellular to periplasm) (FE2tex)
   Fe2+ [extracellular space] <-> Fe2+ [periplasm]
   Genes: WP_026073479.1

27. Iron (III) transport via diffusion (extracellular to periplasm) (FE3tex)
   Fe3+ [extracellular space] <-> Fe3+ [periplasm]
   Genes: WP_026073479.1

28. Formate transport via diffusion (extracellular to periplasm) (FORtex)
   Formate [extracellular space] <-> Formate [periplasm]
   Genes: WP_026073479.1

29. Glycero-3-phosphoethanolamine transport via diffusion (extracellular to periplasm) (G3PEtex)
   Sn-Glycero-3-phosphoethanolamine [extracellular space] <-> Sn-Glycero-3-phosphoethanolamine [periplasm]

30. D-galacturonate transport via diffusion (extracellular to periplasm) (GALURtex)
   D-Galacturonate [extracellular space] <-> D-Galacturonate [periplasm]
   Genes: WP_026073479.1

31. D-glucuronat transport via diffusion (extracellular to periplasm) (GLCURtex)
   D-Glucuronate [extracellular space] <-> D-Glucuronate [periplasm]
   Genes: WP_026073479.1

32. Glycerol transport via diffusion (extracellular to periplasm) (GLYCtex)
   Glycerol [extracellular space] <-> Glycerol [periplasm]
   Genes: WP_026073479.1

33. Guanosine transport via diffusion (extracellular to periplasm) (GSNtex)
   Guanosine [extracellular space] <-> Guanosine [periplasm]

34. H2O transport via diffusion (extracellular to periplasm) (H2Otex)
   H2O [extracellular space] <-> H2O [periplasm]
   Genes: WP_026073479.1 (can also be spontaneous)

35. H2s transport via diffusion (extracellular to periplasm) (H2Stex)
   Hydrogen sulfide [extracellular space] <-> Hydrogen sulfide [periplasm]

36. Hydrogen transport via diffusion (extracellular to periplasm) (H2tex)
   H2 [extracellular space] <-> H2 [periplasm]
   Genes: WP_026073479.1

37. Mercury (Hg+2) transport via diffusion (extracellular to periplasm) (HG2tex)
   Hg2+ [extracellular space] <-> Hg2+ [periplasm]

38. Proton transport via diffusion (extracellular to periplasm) (Htex)
   H+ [extracellular space] <-> H+ [periplasm]
   Genes: WP_026073479.1

39. Hypoxanthine transport via diffusion (extracellular to periplasm) (HYXNtex)
   Hypoxanthine [extracellular space] <-> Hypoxanthine [periplasm]
   Genes: WP_026073479.1

40. L-isoleucine transport via diffusion (extracellular to periplasm) (ILEtex)
   L-Isoleucine [extracellular space] <-> L-Isoleucine [periplasm]
   Genes: WP_026073479.1

41. Isethionate transport via diffusion (extracellular to periplasm) (ISETACtex)
   Isethionic acid [extracellular space] <-> Isethionic acid [periplasm]
   Genes: WP_026073479.1

42. L-leucine transport via diffusion (extracellular to periplasm) (LEUtex)
   L-Leucine [extracellular space] <-> L-Leucine [periplasm]
   Genes: WP_026073479.1

43. L-lysine transport via diffusion (extracellular to periplasm) (LYStex)
   L-Lysine [extracellular space] <-> L-Lysine [periplasm]
   Genes: WP_026073479.1

44. Methanol transport via diffusion (extracellular to periplasm) (MEOHtex)
   Methanol [extracellular space] <-> Methanol [periplasm]
   Genes: WP_026073479.1

45. Magnesium (Mg+2) transport via diffusion (extracellular to periplasm) (MG2tex)
   Magnesium [extracellular space] <-> Magnesium [periplasm]
   Genes: WP_026073479.1

46. Manganese (Mn+2) transport via diffusion (extracellular to periplasm) (MNtex)
   Mn2+ [extracellular space] <-> Mn2+ [periplasm]
   Genes: WP_026073479.1

47. Molybdate transport via diffusion (extracellular to periplasm) (MOBDtex)
   Molybdate [extracellular space] <-> Molybdate [periplasm]
   Genes: WP_026073479.1

48. Methanesulfonate transport via diffusion (extracellular to periplasm) (MSO3tex)
   Methanesulfonate [extracellular space] <-> Methanesulfonate [periplasm]
   Genes: WP_026073479.1

49. Nitrious oxide transport via diffusion (extracellular to periplasm) (N2Otex)
   Nitrous oxide [extracellular space] <-> Nitrous oxide [periplasm]

50. Sodium transport via diffusion (extracellular to periplasm) (NAtex)
   Sodium [extracellular space] <-> Sodium [periplasm]
   Genes: WP_026073479.1

51. Ammonia transport via diffusion (extracellular to periplasm) (NH4tex)
   Ammonium [extracellular space] <-> Ammonium [periplasm]
   Genes: WP_026073479.1 (can also be spontaneous)

52. Nickel transport via diffusion (extracellular to periplasm) (NI2tex)
   Nickel [extracellular space] <-> Nickel [periplasm]
   Genes: WP_026073479.1

53. Nitrite transport via diffusion (extracellular to periplasm) (NO2tex)
   Nitrite [extracellular space] <-> Nitrite [periplasm]
   Genes: WP_026073479.1

54. Nitrate transport via diffusion (extracellular to periplasm) (NO3tex)
   Nitrate [extracellular space] <-> Nitrate [periplasm]
   Genes: WP_026073479.1

55. Octanoate transport via diffusion (extracellular to periplasm) (OCTAtex)
   Octanoate (n-C8:0) [extracellular space] <-> Octanoate (n-C8:0) [periplasm]

56. Phosphate transport via diffusion (extracellular to periplasm) (PItex)
   Phosphate [extracellular space] <-> Phosphate [periplasm]
   Genes: WP_026073479.1

57. Pantothenate transport via diffusion (extracellular to periplasm) (PNTOtex)
   (R)-Pantothenate [extracellular space] <-> (R)-Pantothenate [periplasm]

58. Propionate transport via diffusion (PPAtex)
   Propionate (n-C3:0) [extracellular space] <-> Propionate (n-C3:0) [periplasm]
   Genes: WP_026073479.1

59. 3-phenylpropionate transport via diffusion (extracellular to periplasm) (PPPNtex)
   Phenylpropanoate [extracellular space] <-> Phenylpropanoate [periplasm]

60. L-Prolinylglycine transport via diffusion (extracellular to periplasm) (PROGLYtex)
   L-Prolinylglycine [extracellular space] <-> L-Prolinylglycine [periplasm]

61. L-proline transport via diffusion (extracellular to periplasm) (PROtex)
   L-Proline [extracellular space] <-> L-Proline [periplasm]

62. Pyruvate transport via diffusion (extracellular to periplasm) (PYRtex)
   Pyruvate [extracellular space] <-> Pyruvate [periplasm]
   Genes: WP_026073479.1

63. Sulfite transport via diffusion (extracellular to periplasm) (SO3tex)
   Sulfite [extracellular space] <-> Sulfite [periplasm]
   Genes: WP_026073479.1

64. Sulfate transport via diffusion (extracellular to periplasm) (SO4tex)
   Sulfate [extracellular space] <-> Sulfate [periplasm]
   Genes: WP_026073479.1

65. Sulfoaceate transport via diffusion (extracellular to periplasm) (SULFACtex)
   Sulfoacetate [extracellular space] <-> Sulfoacetate [periplasm]
   Genes: WP_026073479.1

66. Taurine transport via diffusion (extracellular to periplasm) (TAURtex)
   Taurine [extracellular space] <-> Taurine [periplasm]
   Genes: WP_026073479.1

67. Trehalose transport via diffusion (extracellular to periplasm) (TREtex)
   Trehalose [extracellular space] <-> Trehalose [periplasm]

68. Thiosulfate transport via diffusion (extracellular to periplasm) (TSULtex)
   Thiosulfate [extracellular space] <-> Thiosulfate [periplasm]
   Genes: WP_026073479.1

69. L-valine transport via diffusion (extracellular to periplasm) (VALtex)
   L-Valine [extracellular space] <-> L-Valine [periplasm]
   Genes: WP_026073479.1

70. Zinc (Zn+2) transport via diffusion (extracellular to periplasm) (Zn2tex)
   Zinc [extracellular space] <-> Zinc [periplasm]
   Genes: WP_026073479.1